SRR9222462.asm1 (Gibbons-Lab/2021_microbiome_course_data): Murein Recycling
Organism: an organism or community that the file does not name
27 reactions and 18 genes.
The model file names no subsystems; reactions are grouped by the subsystem or pathway that their identifiers have in BiGG, VMH, KEGG or MetaCyc, so a group may be only a fragment of its pathway.

1. D-alanine-D-alanine dipeptidase (ALAALAD), EC 3.4.13.22
   D-Alanyl-D-alanine + H2O -> 2 D-Alanine  (cytosol)
   Genes: k141_120_36

2. L-alanyl-gamma-L-glutamate peptidase (LALGP), EC 3.4.13.18
   L-alanine-L-glutamate + H2O -> L-Alanine + L-Glutamate  (cytosol)

3. Murein D,D-endopeptidase (murein5px4p) (periplasm) (MDDEP3pp)
   H2O + Two disacharide linked murein units, pentapeptide crosslinked tetrapeptide (A2pm->D-ala) (middle of chain) -> Two linked disacharide pentapeptide and tetrapeptide murein units (uncrosslinked, middle of chain)  (periplasm)
   Genes: k141_106_73 or k141_70_2

4. Murein D,D-endopeptidase (murein4px4px4p) (periplasm) (MDDEP4pp)
   H2O + Three disacharide linked murein units (tetrapeptide crosslinked tetrapeptide (A2pm->D-ala) & tetrapeptide corsslinked tetrapeptide (A2pm->D-ala)) (middle of chain) -> Three disacharide linked murein units (tetrapeptide crosslinked tetrapeptide (A2pm->D-ala), one uncrosslinked tetrapaptide) (middle of chain)  (periplasm)
   Genes: k141_106_73 or k141_70_2

5. Murein lytic transglycosylase (murein4px4p4p) (periplasm) (MLTGY4pp)
   Three disacharide linked murein units (tetrapeptide crosslinked tetrapeptide (A2pm->D-ala), one uncrosslinked tetrapaptide) (middle of chain) -> N-Acetyl-D-glucosamine(anhydrous)N-Acetylmuramyl-tetrapeptide + Two disacharide linked murein units, tetrapeptide corsslinked tetrapeptide (A2pm->D-ala) (middle of chain)  (periplasm)

6. N-Acetyl-D-glucosamine(anhydrous)N-Acetylmuramyl-tetrapeptide amidase (periplasm) (AGM4PApp)
   N-Acetyl-D-glucosamine(anhydrous)N-Acetylmuramyl-tetrapeptide + H2O -> L-alanine-D-glutamate-meso-2,6-diaminoheptanedioate-D-alanine + N-Acetyl-D-glucosamine(anhydrous)N-Acetylmuramic acid  (periplasm)
   Genes: k141_2_105 or k141_66_108

7. Tetrapeptide (LalaDgluMdapDala) transport via ABC system (periplasm) (4PEPTabcpp)
   L-alanine-D-glutamate-meso-2,6-diaminoheptanedioate-D-alanine [periplasm] + ATP [cytosol] + H2O [cytosol] -> L-alanine-D-glutamate-meso-2,6-diaminoheptanedioate-D-alanine [cytosol] + ADP [cytosol] + H+ [cytosol] + Phosphate [cytosol]
   Genes: k141_67_48 or (k141_55_25 and k141_67_50) or (k141_67_46 and k141_67_47 and k141_67_48 and k141_67_49) or (k141_55_23 and k141_67_46 and k141_67_47 and k141_67_48 and k141_67_49)

8. UDP-N-acetylmuramate:L-alanyl-gamma-D-glutamyl-meso-diaminopimelate-D-alanine ligase (UM4PL)
   L-alanine-D-glutamate-meso-2,6-diaminoheptanedioate-D-alanine + ATP + UDP-N-acetylmuramate -> ADP + H+ + Phosphate + UDP-N-acetylmuramoyl-L-alanyl-D-gamma-glutamyl-meso-2,6-diaminopimelate-D-alanine  (cytosol)
   Genes: k141_23_46

9. UDP-N-acetylmuramoyl-L-alanyl-D-gamma-glutamyl-meso-2,6-diaminopimelate-D-alanine L,D-carboxypeptidase (UM4PCP)
   H2O + UDP-N-acetylmuramoyl-L-alanyl-D-gamma-glutamyl-meso-2,6-diaminopimelate-D-alanine -> D-Alanine + UDP-N-acetylmuramoyl-L-alanyl-D-gamma-glutamyl-meso-2,6-diaminopimelate  (cytosol)

10. GlcNAc-anhMurNAc tetrapeptide transport in via proton symport (periplasm) (AGM4Pt2pp)
   N-Acetyl-D-glucosamine(anhydrous)N-Acetylmuramyl-tetrapeptide [periplasm] + H+ [periplasm] -> N-Acetyl-D-glucosamine(anhydrous)N-Acetylmuramyl-tetrapeptide [cytosol] + H+ [cytosol]

11. N-Acetyl-D-glucosamine(anhydrous)N-Acetylmuramyl-tetrapeptide amidase (AGM4PA)
   N-Acetyl-D-glucosamine(anhydrous)N-Acetylmuramyl-tetrapeptide + H2O -> L-alanine-D-glutamate-meso-2,6-diaminoheptanedioate-D-alanine + N-Acetyl-D-glucosamine(anhydrous)N-Acetylmuramic acid  (cytosol)
   Genes: k141_66_108

12. N-Acetyl-D-glucosamine(anhydrous)N-Acetylmuramyl beta -1,4-N-acetylglucosaminidase (AGMH)
   N-Acetyl-D-glucosamine(anhydrous)N-Acetylmuramic acid + H2O -> N-Acetyl-D-glucosamine + 1,6-anhydrous-N-Acetylmuramate  (cytosol)

13. N-acetylglucosamine kinase (ACGAMK), EC 2.7.1.59
   N-Acetyl-D-glucosamine + ATP -> N-Acetyl-D-glucosamine 6-phosphate + ADP + H+  (cytosol)
   Genes: k141_154_9 or k141_51_17

14. 1,6-anhydrous-N-Acetylmuramate kinase (ANHMK)
   1,6-anhydrous-N-Acetylmuramate + ATP + H2O -> N-acetylmuramate 6-phosphate + ADP + H+  (cytosol)

15. N-Acetyl-D-glucosamine(anhydrous)N-Acetylmuramyl-tetrapeptide L,D-carboxypeptidase (AGM4PCP)
   N-Acetyl-D-glucosamine(anhydrous)N-Acetylmuramyl-tetrapeptide + H2O -> D-Alanine + N-Acetyl-D-glucosamine(anhydrous)N-Acetylmuramyl-tripeptide  (cytosol)

16. N-Acetyl-D-glucosamine(anhydrous)N-Acetylmuramyl-tripeptide amidase (AGM3PA)
   N-Acetyl-D-glucosamine(anhydrous)N-Acetylmuramyl-tripeptide + H2O -> L-alanine-D-glutamate-meso-2,6-diaminoheptanedioate + N-Acetyl-D-glucosamine(anhydrous)N-Acetylmuramic acid  (cytosol)
   Genes: k141_66_108

17. UDP-N-acetylmuramate:L-alanyl-gamma-D-glutamyl-meso-diaminopimelate ligase (UM3PL)
   L-alanine-D-glutamate-meso-2,6-diaminoheptanedioate + ATP + UDP-N-acetylmuramate -> ADP + H+ + Phosphate + UDP-N-acetylmuramoyl-L-alanyl-D-gamma-glutamyl-meso-2,6-diaminopimelate  (cytosol)
   Genes: k141_23_46

18. N-Acetyl-D-glucosamine(anhydrous)N-Acetylmuramyl-tripeptide beta -1,4-N-acetylglucosaminidase (AGM3PH)
   N-Acetyl-D-glucosamine(anhydrous)N-Acetylmuramyl-tripeptide + H2O -> N-Acetyl-D-glucosamine + 1,6-anhydrous-N-Acetylmuramyl-tripeptide  (cytosol)

19. Anhydrous-N-Acetylmuramyl-tripeptide amidase (AM3PA)
   1,6-anhydrous-N-Acetylmuramyl-tripeptide + H2O -> L-alanine-D-glutamate-meso-2,6-diaminoheptanedioate + 1,6-anhydrous-N-Acetylmuramate  (cytosol)
   Genes: k141_66_108

20. N-Acetyl-D-glucosamine(anhydrous)N-Acetylmuramyl-tetrapeptide beta -1,4-N-acetylglucosaminidase (AGM4PH)
   N-Acetyl-D-glucosamine(anhydrous)N-Acetylmuramyl-tetrapeptide + H2O -> N-Acetyl-D-glucosamine + 1,6-anhydrous-N-Acetylmuramyl-tetrapeptide  (cytosol)

21. Anhydrous-N-Acetylmuramyl-tetrapeptide amidase (AM4PA)
   1,6-anhydrous-N-Acetylmuramyl-tetrapeptide + H2O -> L-alanine-D-glutamate-meso-2,6-diaminoheptanedioate-D-alanine + 1,6-anhydrous-N-Acetylmuramate  (cytosol)
   Genes: k141_66_108

22. Murein D,D-endopeptidase (murein4px4p) (periplasm) (MDDEP1pp)
   H2O + Two disacharide linked murein units, tetrapeptide corsslinked tetrapeptide (A2pm->D-ala) (middle of chain) -> Two linked disacharide tetrapeptide murein units (uncrosslinked, middle of chain)  (periplasm)
   Genes: k141_106_73 or k141_70_2

23. Murein lytic transglycosylase (murein4p4p) (periplasm) (MLTGY1pp)
   Two linked disacharide tetrapeptide murein units (uncrosslinked, middle of chain) -> 2 N-Acetyl-D-glucosamine(anhydrous)N-Acetylmuramyl-tetrapeptide  (periplasm)

24. Murein L,D-endopeptidase (murein5px3p) (periplasm) (MLDEP2pp)
   H2O + Two disacharide linked murein units, pentapeptide corsslinked tripeptide (A2pm->A2pm) (middle of chain) -> Two linked disacharide pentapeptide and tripeptide murein units (uncrosslinked, middle of chain)  (periplasm)
   Genes: k141_2_35 or k141_66_53 or k141_67_35

25. Murein lytic transglycosylase (murein4p3p) (periplasm) (MLTGY2pp)
   Two linked disacharide tetrapeptide and tripeptide murein units (uncrosslinked, middle of chain) -> N-Acetyl-D-glucosamine(anhydrous)N-Acetylmuramyl-tripeptide + N-Acetyl-D-glucosamine(anhydrous)N-Acetylmuramyl-tetrapeptide  (periplasm)

26. N-Acetyl-D-glucosamine(anhydrous)N-Acetylmuramyl-tripeptide amidase (periplasm) (AGM3PApp)
   N-Acetyl-D-glucosamine(anhydrous)N-Acetylmuramyl-tripeptide + H2O -> L-alanine-D-glutamate-meso-2,6-diaminoheptanedioate + N-Acetyl-D-glucosamine(anhydrous)N-Acetylmuramic acid  (periplasm)
   Genes: k141_2_105 or k141_66_108

27. Tripeptide (LalaDgluMdap) transport via ABC system (periplasm) (3PEPTabcpp)
   L-alanine-D-glutamate-meso-2,6-diaminoheptanedioate [periplasm] + ATP [cytosol] + H2O [cytosol] -> L-alanine-D-glutamate-meso-2,6-diaminoheptanedioate [cytosol] + ADP [cytosol] + H+ [cytosol] + Phosphate [cytosol]
   Genes: k141_67_48 or (k141_55_25 and k141_67_50) or (k141_55_23 and k141_67_46 and k141_67_47 and k141_67_48 and k141_67_49)